One subsystem of Generated by homology with MetaCyc database (JunGeng/Microbiota-D3), a genome-scale metabolic model of Acidaminococcus fermentans DSM 20731: 3 reactions and 4 genes.

1. 3-phospho-L-serine phosphatase;3-phosphoserine phosphatase;L-3-phosphoserine phosphatase, EC 3.1.3.3
   3-phospho-L-serine + H2O => phosphate + L-serine  (system)
   Genes: ACFER_RS09640

2. phosphoserine transaminase;phosphoserine aminotransferase;3-phosphoserine aminotransferase, EC 2.6.1.52
   2-oxoglutarate + 3-phospho-L-serine <=> 3-phosphooxypyruvate + L-glutamate  (system)
   Genes: serC

3. D-3-phosphoglycerate dehydrogenase, EC 1.1.1.95
   3-phospho-D-glycerate + NAD+ <=> 3-phosphooxypyruvate + NADH + H+  (system)
   Genes: ACFER_RS10385 or serA

Subsystem: L-serine biosynthesis I